One subsystem of AGORA2 Yersinia enterocolitica subsp palearctica YE P1, a genome-scale metabolic model of Yersinia enterocolitica subsp palearctica YE P1, version 2.01: 16 reactions and 19 genes.

reaction | equation | compartment | EC | gene rule | PMID
1-Phosphatidyl-1D-Myo-Inositol-3, 4-Bisphosphate 4-Phosphohydrolase | H2O + 1-phosphatidyl-1D-myo-inositol 3,4-bisphosphate(5-) → 1-phosphatidyl-1D-myo-inositol 3-phosphate(3-) + phosphate | cytosol | 3.1.3.66 | YEP1_RS03790 | -
Phosphatidylinositol-3, 4, 5-Trisphosphate 3-Phosphatase | H2O + 1-phosphatidyl-1D-myo-inositol 3,4-bisphosphate(5-) → 1-phosphatidyl-1D-myo-inositol 4-phosphate(3-) + phosphate | cytosol | 3.1.3.67 | WP_005161643.1 | -
ATP:1-phosphatidyl-1D-myo-inositol-4-phosphate 5-phosphotransferase | ATP + 1-phosphatidyl-1D-myo-inositol 4-phosphate(3-) ⇌ ADP + H+ + phosphatidylinositol 4,5-bisphosphate | cytosol | - | WP_004391482.1 | -
Inositol-1, 3-Bisphosphate 3-Phosphatase | H2O + 1D-myo-Inositol 1,3-bisphosphate → 1D-myo-inositol 1-phosphate(2-) + phosphate | cytosol | 3.1.3.64 | WP_005161643.1 | -
Myo-Inositol 1-Phosphatase | H2O + 1D-myo-inositol 1-phosphate(2-) → myo-inositol + phosphate | cytosol | 3.1.3.25 | WP_005165565.1 or YEP1_RS00780 or YEP1_RS16175 | -
inositol 2 dehydrogenase | myo-inositol + NAD+ → 2-Inosose + H+ + NADH | cytosol | 1.1.1.18 | WP_005158840.1 or WP_005157441.1 | -
2-Inosose dehydratase | 2-Inosose → D-2,3-Diketo 4-deoxy-epi-inositol + H2O | cytosol | 4.2.1.44 | YEP1_RS06050 | -
D-2,3-Diketo 4-deoxy-epi-inositol dehydratase | D-2,3-Diketo 4-deoxy-epi-inositol + H2O → 2-deoxy-5-keto-D-gluconic acid + H+ | cytosol | 3.7.1 | YEP1_RS06060 | -
5-deoxy-glucuronate isomerase (EC 5.3.1.-) | 5-Deoxy glucuronic acid ⇌ 2-deoxy-5-keto-D-gluconic acid | cytosol | 5.3.1.30 | YEP1_RS06075 or WP_005157437.1 | -
2-Deoxy-5-Keto-D-gluconate kinase | ATP + 2-deoxy-5-keto-D-gluconic acid → ADP + 6-phosphonato-5-dehydro-2-deoxy-D-gluconate(3-) + H+ | cytosol | 2.7.1.92 | (WP_005157437.1 or YEP1_RS06075) and YEP1_RS06065 | -
D-2,3-Dikety 4-deoxy-epi-inisitol dehydratase | D-2,3-Diketo 4-deoxy-epi-inositol + H2O → 5-Deoxy glucuronic acid + H+ | cytosol | 3.7.1.22 | YEP1_RS06060 or YEP1_RS13265 | -
Inositol-1, 4, 5-Trisphosphate 3-Kinase | ATP + 1D-myo-inositol 1,4,5-trisphosphate(6-) → ADP + H+ + 1D-myo-inositol 1,3,4,5-tetrakisphosphate(8-) | cytosol | - | YEP1_RS18485 or WP_014608868.1 | -
Inositol-3, 4-Bisphosphate 4-Phosphatase | H2O + 1D-myo-Inositol 3,4-bisphosphate → 1D-myo-inositol 3-phosphate(2-) + phosphate | cytosol | 3.1.3.66 | YEP1_RS03790 | -
Myo-Inositol 3-Phosphatase | H2O + 1D-myo-inositol 3-phosphate(2-) → myo-inositol + phosphate | cytosol | 3.1.3.25 | YEP1_RS00780 or WP_005165565.1 or YEP1_RS16175 | -
Myo-Inositol 4-Phosphatase | H2O + 1D-myo-inositol 4-phosphate(2-) → myo-inositol + phosphate | cytosol | 3.1.3.25 | YEP1_RS16175 or YEP1_RS00780 or WP_005165565.1 | -
myo-Inositol-hexakisphosphate 6-phosphohydrolase | H2O + myo-inositol hexakisphosphate(12-) ⇌ myo-inositol 1,3,4,5,6-pentakisphosphate(10-) + phosphate | cytosol | - | YEP1_RS02965 or WP_014609367.1 or YEP1_RS18850 | -

Subsystem: Inositol phosphate metabolism